Cardiolipin Biosynthesis CL(12:0/19:0/a-21:0/i-24:0) (SMP0191422)

Organism: Homo sapiens
Category: Metabolite Pathway / Metabolic

Summary:
Cardiolipin (CL) is an important component of the inner mitochondrial membrane where it constitutes about 20% of the total lipid composition. It is essential for the optimal function of numerous enzymes that are involved in mitochondrial energy metabolism (Wikipedia). Cardiolipin biosynthesis occurs mainly in the mitochondria, but there also exists an alternative synthesis route for CDP-diacylglycerol that takes place in the endoplasmic reticulum. This second route may supplement this pathway. All membrane-localized enzymes are coloured dark green in the image. First, dihydroxyacetone phosphate (or glycerone phosphate) from glycolysis is used by the cytosolic enzyme glycerol-3-phosphate dehydrogenase [NAD(+)] to synthesize sn-glycerol 3-phosphate. Second, the mitochondrial outer membrane enzyme glycerol-3-phosphate acyltransferase esterifies an acyl-group to the sn-1 position of sn-glycerol 3-phosphate to form 1-acyl-sn-glycerol 3-phosphate (lysophosphatidic acid or LPA). Third, the enzyme 1-acyl-sn-glycerol-3-phosphate acyltransferase converts LPA into phosphatidic acid (PA or 1,2-diacyl-sn-glycerol 3-phosphate) by esterifying an acyl-group to the sn-2 position of the glycerol backbone. PA is then transferred to the inner mitochondrial membrane to continue cardiolipin synthesis. Fourth, magnesium-dependent phosphatidate cytidylyltransferase catalyzes the conversion of PA into CDP-diacylglycerol. Fifth, CDP-diacylglycerol--glycerol-3-phosphate 3-phosphatidyltransferase synthesizes phosphatidylglycerophosphate (PGP). Sixth, phosphatidylglycerophosphatase and protein-tyrosine phosphatase dephosphorylates PGP to form phosphatidylglycerol (PG). Last, cardiolipin synthase catalyzes the synthesis of cardiolipin by transferring a phosphatidyl group from a second CDP-diacylglycerol to PG. It requires a divalent metal cation cofactor.

Proteins:
Glycerol-3-phosphate dehydrogenase [NAD(+)], cytoplasmic (GPD1, P21695); 1-Acyl-sn-glycerol-3-phosphate acyltransferase epsilon (AGPAT5, Q9NUQ2); Phosphatidate cytidylyltransferase 2 (CDS2, O95674); CDP-diacylglycerol--glycerol-3-phosphate 3-phosphatidyltransferase, mitochondrial (PGS1, Q32NB8); Phosphatidylglycerophosphatase and protein-tyrosine phosphatase 1 (PTPMT1, Q8WUK0); Cardiolipin synthase (CRLS1, Q9UJA2); Glycerol-3-phosphate acyltransferase

Genes in the diagram:
GPAM

Metabolites:
CDP-DG(a-21:0/i-24:0); Coenzyme A; Cytidine monophosphate; Cytidine triphosphate; Dihydroxyacetone phosphate; Glycerol 3-phosphate; Hydrogen Ion; Lauroyl-CoA; LysoPA(12:0/0:0); NAD; NADH; Nonadecanoyl-CoA; PG(16:0/16:0); Phosphate; Pyrophosphate; Water

Reactions among these elements:
1. Dihydroxyacetone phosphate + NADH => Glycerol 3-phosphate + NAD; catalysed by Glycerol-3-phosphate dehydrogenase [NAD(+)], cytoplasmic (GPD1)
2. Lauroyl-CoA + Glycerol 3-phosphate => Coenzyme A + LysoPA(12:0/0:0); catalysed by Glycerol-3-phosphate acyltransferase (GPAM), glycerol-3-phosphate acyltransferase

References:
PMID 16678169, PMID 21173190, PMID 22409430, PMID 18238778, PMID 16460752, PMID 24549054, PMID 7772607, PMID 14702039, PMID 17974005